dapdiamides biosynthesis in Ectocarpus
Subsystem of phaeogem Ectocarpus sp3 FEMALE, a genome-scale metabolic model of Ectocarpus. It holds 4 reactions and 2 genes.

reaction | equation | compartment | EC | gene rule | PMID
RXN-16291 | N-3-fumaramoyl-L-2,3-diaminopropanoate + L-valine + ATP => H+ + dapdiamide A + ADP + phosphate | cytosol | - | Ecto_sp3_F_contig853_16717_1 and Ecto_sp3_F_contig20649_6163_1 | -
RXN-16292 | N-3-fumaramoyl-L-2,3-diaminopropanoate + L-isoleucine + ATP => dapdiamide B + ADP + phosphate + H+ | cytosol | - | Ecto_sp3_F_contig853_16717_1 and Ecto_sp3_F_contig20649_6163_1 | -
RXN-16293 | N-3-fumaramoyl-L-2,3-diaminopropanoate + L-leucine + ATP => dapdiamide C + ADP + phosphate + H+ | cytosol | - | Ecto_sp3_F_contig853_16717_1 and Ecto_sp3_F_contig20649_6163_1 | -
RXN-16991 | N-3-(R,R)-epoxysuccinamoyl-(S)-2,3-diaminopropanoate + L-valine + ATP => N-(R,R)-3-epoxysuccinamoyl-(S)-2,3-diaminopropanoyl-L-valine + ADP + phosphate + H+ | cytosol | - | Ecto_sp3_F_contig853_16717_1 and Ecto_sp3_F_contig20649_6163_1 | -